A KEGG organism pathway
Organism: Staphylococcus aureus subsp. aureus JH9 (MRSA/VISA) (Prokaryotes > Bacteria > Bacilli > Staphylococcus)
The steps and any description are KEGG's general ones. This genome's genes are matched to them by orthology.

[Reactions]
- Acetyl-CoA <=> Acetoacetyl-CoA. 2 Acetyl-CoA <=> CoA + Acetoacetyl-CoA (R00238, EC 2.3.1.9). Catalysed by acetyl-CoA C-acetyltransferase: SaurJH9_0402, SaurJH9_0599.
- Acetoacetyl-CoA + Acetyl-CoA => (S)-3-Hydroxy-3-methylglutaryl-CoA. (S)-3-Hydroxy-3-methylglutaryl-CoA + CoA <=> Acetyl-CoA + H2O + Acetoacetyl-CoA (R01978, EC 2.3.3.10). Catalysed by hydroxymethylglutaryl-CoA synthase: SaurJH9_2569.
- 4-Aminobutanoate <=> Succinate semialdehyde. 4-Aminobutanoate + 2-Oxoglutarate <=> Succinate semialdehyde + L-Glutamate (R01648, EC 2.6.1.19). Catalysed by 4-aminobutyrate aminotransferase: SaurJH9_2626.
- Succinate <=> Fumarate. Quinone + Succinate <=> Hydroquinone + Fumarate (R02164, EC 1.3.5.1). Catalysed by succinate dehydrogenase flavoprotein subunit: SaurJH9_1207; succinate dehydrogenase iron-sulfur subunit: SaurJH9_1208; succinate dehydrogenase cytochrome b subunit: SaurJH9_1206.
- Pyruvate => Acetyl-CoA. Acetyl-CoA + Formate <=> CoA + Pyruvate (R00212, EC 2.3.1.54). Catalysed by formate C-acetyltransferase: SaurJH9_0210.
- Pyruvate => (S)-2-Acetolactate. (S)-2-Acetolactate + CO2 <=> 2 Pyruvate (R00226, EC 2.2.1.6). Catalysed by acetolactate synthase I/II/III large subunit: SaurJH9_2091, SaurJH9_2237; acetolactate synthase I/III small subunit: SaurJH9_2092.
- (S)-2-Acetolactate => (R)-Acetoin. (S)-2-Acetolactate <=> (R)-Acetoin + CO2 (R02948, EC 4.1.1.5). Catalysed by acetolactate decarboxylase: SaurJH9_2236, SaurJH9_2623.
- (R)-Acetoin <=> (R,R)-Butane-2,3-diol. (R,R)-Butane-2,3-diol + NAD+ <=> (R)-Acetoin + NADH + H+ (R02946, EC 1.1.1.4). Catalysed by meso-butanediol dehydrogenase / (S,S)-butanediol dehydrogenase / diacetyl reductase: SaurJH9_0113.
- Diacetyl => (R)-Acetoin. (R)-Acetoin + NAD+ <=> Diacetyl + NADH + H+ (R02855, EC 1.1.1.303). Catalysed by meso-butanediol dehydrogenase / (S,S)-butanediol dehydrogenase / diacetyl reductase: SaurJH9_0113.
- Diacetyl => (S)-Acetoin. Diacetyl + NADH + H+ <=> (S)-Acetoin + NAD+ (R09078, EC 1.1.1.304). Catalysed by meso-butanediol dehydrogenase / (S,S)-butanediol dehydrogenase / diacetyl reductase: SaurJH9_0113.
- (S)-Acetoin <=> (S,S)-Butane-2,3-diol. (S,S)-Butane-2,3-diol + NAD+ <=> (S)-Acetoin + NADH + H+ (R03707, EC 1.1.1.76). Catalysed by meso-butanediol dehydrogenase / (S,S)-butanediol dehydrogenase / diacetyl reductase: SaurJH9_0113.
- Pyruvate => Acetyl-CoA. 2 Reduced ferredoxin + Acetyl-CoA + CO2 + 2 H+ <=> 2 Oxidized ferredoxin + Pyruvate + CoA (R01196, EC 1.2.7.11). Catalysed by 2-oxoglutarate/2-oxoacid ferredoxin oxidoreductase subunit alpha: SaurJH9_1349; 2-oxoglutarate/2-oxoacid ferredoxin oxidoreductase subunit beta: SaurJH9_1350.
- Butanal => Butanoyl-CoA. Butanal + CoA + NAD+ <=> Butanoyl-CoA + NADH + H+ (R01172, EC 1.2.1.10). Catalysed by acetaldehyde dehydrogenase / alcohol dehydrogenase: SaurJH9_0134.
- (S)-3-Hydroxybutanoyl-CoA <=> Acetoacetyl-CoA. (S)-3-Hydroxybutanoyl-CoA + NAD+ <=> Acetoacetyl-CoA + NADH + H+ (R01975, EC 1.1.1.35). Catalysed by 3-hydroxyacyl-CoA dehydrogenase: SaurJH9_0216.
- meso-2,3-Butanediol <=> (R)-Acetoin. meso-2,3-Butanediol + NAD+ <=> (R)-Acetoin + NADH + H+ (R10505, EC 1.1.1.-). Catalysed by meso-butanediol dehydrogenase / (S,S)-butanediol dehydrogenase / diacetyl reductase: SaurJH9_0113.

[Compounds on the reference map, across all species]
Pyruvate; Acetyl-CoA; L-Glutamate; 2-Oxoglutarate; Succinate; Succinyl-CoA; Fumarate; Methanol; Butanoyl-CoA; Acetoacetate; Acetone; Succinate semialdehyde; Butanoic acid; Acetoacetyl-CoA; 4-Aminobutanoate; (S)-3-Hydroxy-3-methylglutaryl-CoA; (R)-Malate; Diacetyl; (R)-Acetoin; Crotonoyl-CoA; 4-Hydroxybutanoic acid; (R)-3-Hydroxybutanoate; (S)-3-Hydroxybutanoyl-CoA; Maleic acid; Butanal; (S)-Acetoin; Propan-2-ol; Vinylacetyl-CoA; Glutaconyl-1-CoA; Butanoylphosphate; 2-Hydroxyglutarate; (R,R)-Butane-2,3-diol; (S,S)-Butane-2,3-diol; 2-Hydroxyglutaryl-CoA; (R)-3-Hydroxybutanoyl-CoA; (R)-3-((R)-3-Hydroxybutanoyloxy)butanoate; (S)-2-Acetolactate; 1-Butanol; Poly-beta-hydroxybutyrate; 3-Butynoate; 3-Butyn-1-al; 3-Butyn-1-ol; 4-Hydroxybutyryl-CoA; Methyl acetate; meso-2,3-Butanediol; Propane; Butane

The pathway described above: Butanoate metabolism - Staphylococcus aureus subsp. aureus JH9 (MRSA/VISA)
KEGG pathway saj00650
Class: Metabolism > Carbohydrate metabolism

[Related pathways]
- Glycolysis / Gluconeogenesis; Citrate cycle (TCA cycle); Alanine, aspartate and glutamate metabolism; Arginine and proline metabolism; Pyruvate metabolism; Vitamin B6 metabolism
